One subsystem of ecModel_batch (SysBioChalmers/EnzymeConstrained_humanModels), a genome-scale metabolic model of Homo sapiens: 442 reactions and 3 genes (part 2 of 2).

reaction | equation | compartment | EC | gene rule | PMID
(reversible) (No2) | 0.0057438 prot_Q8TCG5 [extracellular] + pmet_HMR_2742_REV [cytosol] => CoA [cytosol] + linoleic-carnitine [cytosol] | several | - | CPT1C | -
(reversible) (No3) | 0.0057438 prot_Q92523 [extracellular] + pmet_HMR_2742_REV [cytosol] => CoA [cytosol] + linoleic-carnitine [cytosol] | several | - | CPT1B | -
(No2) | 0.0057438 prot_Q8TCG5 [extracellular] + pmet_HMR_2711 [cytosol] => L-carnitine [cytosol] + linolenoyl-CoA [cytosol] | several | - | CPT1C | -
(No3) | 0.0057438 prot_Q92523 [extracellular] + pmet_HMR_2711 [cytosol] => L-carnitine [cytosol] + linolenoyl-CoA [cytosol] | several | - | CPT1B | -
(reversible) (No2) | 0.0057438 prot_Q8TCG5 [extracellular] + pmet_HMR_2711_REV [cytosol] => CoA [cytosol] + octadecatrienoylcarnitine [cytosol] | several | - | CPT1C | -
(reversible) (No3) | 0.0057438 prot_Q92523 [extracellular] + pmet_HMR_2711_REV [cytosol] => CoA [cytosol] + octadecatrienoylcarnitine [cytosol] | several | - | CPT1B | -
(No2) | 0.0057438 prot_Q8TCG5 [extracellular] + pmet_HMR_2702 [cytosol] => docosanoyl-CoA [cytosol] + L-carnitine [cytosol] | several | - | CPT1C | -
(No3) | 0.0057438 prot_Q92523 [extracellular] + pmet_HMR_2702 [cytosol] => docosanoyl-CoA [cytosol] + L-carnitine [cytosol] | several | - | CPT1B | -
(reversible) (No2) | 0.0057438 prot_Q8TCG5 [extracellular] + pmet_HMR_2702_REV [cytosol] => CoA [cytosol] + docosanoylcarnitine [cytosol] | several | - | CPT1C | -
(reversible) (No3) | 0.0057438 prot_Q92523 [extracellular] + pmet_HMR_2702_REV [cytosol] => CoA [cytosol] + docosanoylcarnitine [cytosol] | several | - | CPT1B | -
(No2) | 0.0057438 prot_Q8TCG5 [extracellular] + pmet_HMR_2699 [cytosol] => heneicosanoyl-CoA [cytosol] + L-carnitine [cytosol] | several | - | CPT1C | -
(No3) | 0.0057438 prot_Q92523 [extracellular] + pmet_HMR_2699 [cytosol] => heneicosanoyl-CoA [cytosol] + L-carnitine [cytosol] | several | - | CPT1B | -
(reversible) (No2) | 0.0057438 prot_Q8TCG5 [extracellular] + pmet_HMR_2699_REV [cytosol] => CoA [cytosol] + heneicosanoylcarnitine [cytosol] | several | - | CPT1C | -
(reversible) (No3) | 0.0057438 prot_Q92523 [extracellular] + pmet_HMR_2699_REV [cytosol] => CoA [cytosol] + heneicosanoylcarnitine [cytosol] | several | - | CPT1B | -
(No2) | 0.0057438 prot_Q8TCG5 [extracellular] + pmet_HMR_2678 [cytosol] => eicosanoyl-CoA [cytosol] + L-carnitine [cytosol] | several | - | CPT1C | -
(No3) | 0.0057438 prot_Q92523 [extracellular] + pmet_HMR_2678 [cytosol] => eicosanoyl-CoA [cytosol] + L-carnitine [cytosol] | several | - | CPT1B | -
(reversible) (No2) | 0.0057438 prot_Q8TCG5 [extracellular] + pmet_HMR_2678_REV [cytosol] => CoA [cytosol] + eicosanoylcarnitine [cytosol] | several | - | CPT1C | -
(reversible) (No3) | 0.0057438 prot_Q92523 [extracellular] + pmet_HMR_2678_REV [cytosol] => CoA [cytosol] + eicosanoylcarnitine [cytosol] | several | - | CPT1B | -
(No2) | 0.0057438 prot_Q8TCG5 [extracellular] + pmet_HMR_2675 [cytosol] => L-carnitine [cytosol] + nonadecanoyl-CoA [cytosol] | several | - | CPT1C | -
(No3) | 0.0057438 prot_Q92523 [extracellular] + pmet_HMR_2675 [cytosol] => L-carnitine [cytosol] + nonadecanoyl-CoA [cytosol] | several | - | CPT1B | -
(reversible) (No2) | 0.0057438 prot_Q8TCG5 [extracellular] + pmet_HMR_2675_REV [cytosol] => CoA [cytosol] + nonadecanoylcarnitine [cytosol] | several | - | CPT1C | -
(reversible) (No3) | 0.0057438 prot_Q92523 [extracellular] + pmet_HMR_2675_REV [cytosol] => CoA [cytosol] + nonadecanoylcarnitine [cytosol] | several | - | CPT1B | -
(No2) | 0.0057438 prot_Q8TCG5 [extracellular] + pmet_HMR_2663 [cytosol] => L-carnitine [cytosol] + oleoyl-CoA [cytosol] | several | - | CPT1C | -
(No3) | 0.0057438 prot_Q92523 [extracellular] + pmet_HMR_2663 [cytosol] => L-carnitine [cytosol] + oleoyl-CoA [cytosol] | several | - | CPT1B | -
(reversible) (No2) | 0.0057438 prot_Q8TCG5 [extracellular] + pmet_HMR_2663_REV [cytosol] => CoA [cytosol] + L-oleoylcarnitine [cytosol] | several | - | CPT1C | -
(reversible) (No3) | 0.0057438 prot_Q92523 [extracellular] + pmet_HMR_2663_REV [cytosol] => CoA [cytosol] + L-oleoylcarnitine [cytosol] | several | - | CPT1B | -
(No2) | 0.0057438 prot_Q8TCG5 [extracellular] + pmet_HMR_2660 [cytosol] => cis-vaccenoyl-CoA [cytosol] + L-carnitine [cytosol] | several | - | CPT1C | -
(No3) | 0.0057438 prot_Q92523 [extracellular] + pmet_HMR_2660 [cytosol] => cis-vaccenoyl-CoA [cytosol] + L-carnitine [cytosol] | several | - | CPT1B | -
(reversible) (No2) | 0.0057438 prot_Q8TCG5 [extracellular] + pmet_HMR_2660_REV [cytosol] => CoA [cytosol] + octadecenoylcarnitine(7) [cytosol] | several | - | CPT1C | -
(reversible) (No3) | 0.0057438 prot_Q92523 [extracellular] + pmet_HMR_2660_REV [cytosol] => CoA [cytosol] + octadecenoylcarnitine(7) [cytosol] | several | - | CPT1B | -
(No2) | 0.0057438 prot_Q8TCG5 [extracellular] + pmet_HMR_2654 [cytosol] => L-carnitine [cytosol] + stearoyl-CoA [cytosol] | several | - | CPT1C | -
(No3) | 0.0057438 prot_Q92523 [extracellular] + pmet_HMR_2654 [cytosol] => L-carnitine [cytosol] + stearoyl-CoA [cytosol] | several | - | CPT1B | -
(reversible) (No2) | 0.0057438 prot_Q8TCG5 [extracellular] + pmet_HMR_2654_REV [cytosol] => CoA [cytosol] + stearoylcarnitine [cytosol] | several | - | CPT1C | -
(reversible) (No3) | 0.0057438 prot_Q92523 [extracellular] + pmet_HMR_2654_REV [cytosol] => CoA [cytosol] + stearoylcarnitine [cytosol] | several | - | CPT1B | -
(No2) | 0.0057438 prot_Q8TCG5 [extracellular] + pmet_HMR_2642 [cytosol] => heptadecanoyl-CoA [cytosol] + L-carnitine [cytosol] | several | - | CPT1C | -
(No3) | 0.0057438 prot_Q92523 [extracellular] + pmet_HMR_2642 [cytosol] => heptadecanoyl-CoA [cytosol] + L-carnitine [cytosol] | several | - | CPT1B | -
(reversible) (No2) | 0.0057438 prot_Q8TCG5 [extracellular] + pmet_HMR_2642_REV [cytosol] => CoA [cytosol] + heptadecanoylcarnitine [cytosol] | several | - | CPT1C | -
(reversible) (No3) | 0.0057438 prot_Q92523 [extracellular] + pmet_HMR_2642_REV [cytosol] => CoA [cytosol] + heptadecanoylcarnitine [cytosol] | several | - | CPT1B | -
(No2) | 0.0057438 prot_Q8TCG5 [extracellular] + pmet_HMR_2636 [cytosol] => L-carnitine [cytosol] + palmitoleoyl-CoA [cytosol] | several | - | CPT1C | -
(No3) | 0.0057438 prot_Q92523 [extracellular] + pmet_HMR_2636 [cytosol] => L-carnitine [cytosol] + palmitoleoyl-CoA [cytosol] | several | - | CPT1B | -
(reversible) (No2) | 0.0057438 prot_Q8TCG5 [extracellular] + pmet_HMR_2636_REV [cytosol] => CoA [cytosol] + palmitoleoyl-carnitine [cytosol] | several | - | CPT1C | -
(reversible) (No3) | 0.0057438 prot_Q92523 [extracellular] + pmet_HMR_2636_REV [cytosol] => CoA [cytosol] + palmitoleoyl-carnitine [cytosol] | several | - | CPT1B | -
(No2) | 0.0057438 prot_Q8TCG5 [extracellular] + pmet_HMR_2626 [cytosol] => L-carnitine [cytosol] + palmitoyl-CoA [cytosol] | several | - | CPT1C | -
(No3) | 0.0057438 prot_Q92523 [extracellular] + pmet_HMR_2626 [cytosol] => L-carnitine [cytosol] + palmitoyl-CoA [cytosol] | several | - | CPT1B | -
(reversible) (No2) | 0.0057438 prot_Q8TCG5 [extracellular] + pmet_HMR_2626_REV [cytosol] => CoA [cytosol] + L-palmitoylcarnitine [cytosol] | several | - | CPT1C | -
(reversible) (No3) | 0.0057438 prot_Q92523 [extracellular] + pmet_HMR_2626_REV [cytosol] => CoA [cytosol] + L-palmitoylcarnitine [cytosol] | several | - | CPT1B | -
(No2) | 0.0057438 prot_Q8TCG5 [extracellular] + pmet_HMR_2623 [cytosol] => L-carnitine [cytosol] + pentadecanoyl-CoA [cytosol] | several | - | CPT1C | -
(No3) | 0.0057438 prot_Q92523 [extracellular] + pmet_HMR_2623 [cytosol] => L-carnitine [cytosol] + pentadecanoyl-CoA [cytosol] | several | - | CPT1B | -
(reversible) (No2) | 0.0057438 prot_Q8TCG5 [extracellular] + pmet_HMR_2623_REV [cytosol] => CoA [cytosol] + pentadecanoylcarnitine [cytosol] | several | - | CPT1C | -
(reversible) (No3) | 0.0057438 prot_Q92523 [extracellular] + pmet_HMR_2623_REV [cytosol] => CoA [cytosol] + pentadecanoylcarnitine [cytosol] | several | - | CPT1B | -
(No2) | 0.0057438 prot_Q8TCG5 [extracellular] + pmet_HMR_2608 [cytosol] => L-carnitine [cytosol] + myristoyl-CoA [cytosol] | several | - | CPT1C | -
(No3) | 0.0057438 prot_Q92523 [extracellular] + pmet_HMR_2608 [cytosol] => L-carnitine [cytosol] + myristoyl-CoA [cytosol] | several | - | CPT1B | -
(reversible) (No2) | 0.0057438 prot_Q8TCG5 [extracellular] + pmet_HMR_2608_REV [cytosol] => CoA [cytosol] + tetradecanoylcarnitine [cytosol] | several | - | CPT1C | -
(reversible) (No3) | 0.0057438 prot_Q92523 [extracellular] + pmet_HMR_2608_REV [cytosol] => CoA [cytosol] + tetradecanoylcarnitine [cytosol] | several | - | CPT1B | -
(No2) | 0.0057438 prot_Q8TCG5 [extracellular] + pmet_HMR_2605 [cytosol] => L-carnitine [cytosol] + tridecanoyl-CoA [cytosol] | several | - | CPT1C | -
(No3) | 0.0057438 prot_Q92523 [extracellular] + pmet_HMR_2605 [cytosol] => L-carnitine [cytosol] + tridecanoyl-CoA [cytosol] | several | - | CPT1B | -
(reversible) (No2) | 0.0057438 prot_Q8TCG5 [extracellular] + pmet_HMR_2605_REV [cytosol] => CoA [cytosol] + tridecanoylcarnitine [cytosol] | several | - | CPT1C | -
(reversible) (No3) | 0.0057438 prot_Q92523 [extracellular] + pmet_HMR_2605_REV [cytosol] => CoA [cytosol] + tridecanoylcarnitine [cytosol] | several | - | CPT1B | -
(No2) | 0.0057438 prot_Q8TCG5 [extracellular] + pmet_HMR_2602 [cytosol] => lauroyl-CoA [cytosol] + L-carnitine [cytosol] | several | - | CPT1C | -
(No3) | 0.0057438 prot_Q92523 [extracellular] + pmet_HMR_2602 [cytosol] => lauroyl-CoA [cytosol] + L-carnitine [cytosol] | several | - | CPT1B | -
(reversible) (No2) | 0.0057438 prot_Q8TCG5 [extracellular] + pmet_HMR_2602_REV [cytosol] => CoA [cytosol] + dodecanoylcarnitine [cytosol] | several | - | CPT1C | -
(reversible) (No3) | 0.0057438 prot_Q92523 [extracellular] + pmet_HMR_2602_REV [cytosol] => CoA [cytosol] + dodecanoylcarnitine [cytosol] | several | - | CPT1B | -
(No2) | 0.0057438 prot_Q8TCG5 [extracellular] + pmet_HMR_2599 [cytosol] => L-carnitine [cytosol] + malonyl-CoA [cytosol] | several | - | CPT1C | -
(No3) | 0.0057438 prot_Q92523 [extracellular] + pmet_HMR_2599 [cytosol] => L-carnitine [cytosol] + malonyl-CoA [cytosol] | several | - | CPT1B | -
(reversible) (No2) | 0.0057438 prot_Q8TCG5 [extracellular] + pmet_HMR_2599_REV [cytosol] => CoA [cytosol] + malonyl-carnitin [cytosol] | several | - | CPT1C | -
(reversible) (No3) | 0.0057438 prot_Q92523 [extracellular] + pmet_HMR_2599_REV [cytosol] => CoA [cytosol] + malonyl-carnitin [cytosol] | several | - | CPT1B | -
(No2) | 0.0057438 prot_Q8TCG5 [extracellular] + pmet_HMR_2594 [cytosol] => L-carnitine [cytosol] + propanoyl-CoA [cytosol] | several | - | CPT1C | -
(No3) | 0.0057438 prot_Q92523 [extracellular] + pmet_HMR_2594 [cytosol] => L-carnitine [cytosol] + propanoyl-CoA [cytosol] | several | - | CPT1B | -
(reversible) (No2) | 0.0057438 prot_Q8TCG5 [extracellular] + pmet_HMR_2594_REV [cytosol] => CoA [cytosol] + O-propanoylcarnitine [cytosol] | several | - | CPT1C | -
(reversible) (No3) | 0.0057438 prot_Q92523 [extracellular] + pmet_HMR_2594_REV [cytosol] => CoA [cytosol] + O-propanoylcarnitine [cytosol] | several | - | CPT1B | -
(No2) | 0.0057438 prot_Q8TCG5 [extracellular] + pmet_HMR_2591 [cytosol] => acetyl-CoA [cytosol] + L-carnitine [cytosol] | several | - | CPT1C | -
(No3) | 0.0057438 prot_Q92523 [extracellular] + pmet_HMR_2591 [cytosol] => acetyl-CoA [cytosol] + L-carnitine [cytosol] | several | - | CPT1B | -
(reversible) (No2) | 0.0057438 prot_Q8TCG5 [extracellular] + pmet_HMR_2591_REV [cytosol] => CoA [cytosol] + O-acetylcarnitine [cytosol] | several | - | CPT1C | -
(reversible) (No3) | 0.0057438 prot_Q92523 [extracellular] + pmet_HMR_2591_REV [cytosol] => CoA [cytosol] + O-acetylcarnitine [cytosol] | several | - | CPT1B | -
(reversible) (No2) | 0.0057438 prot_Q8TCG5 [extracellular] + pmet_HMR_2877_REV [cytosol] => 12,15,18,21-tetracosatetraenoyl-CoA [cytosol] + L-carnitine [cytosol] | several | - | CPT1C | -
(reversible) (No3) | 0.0057438 prot_Q92523 [extracellular] + pmet_HMR_2877_REV [cytosol] => 12,15,18,21-tetracosatetraenoyl-CoA [cytosol] + L-carnitine [cytosol] | several | - | CPT1B | -
(No2) | 0.0057438 prot_Q8TCG5 [extracellular] + pmet_HMR_2877 [cytosol] => 12,15,18,21-tetracosatetraenoylcarnitine [cytosol] + CoA [cytosol] | several | - | CPT1C | -
(No3) | 0.0057438 prot_Q92523 [extracellular] + pmet_HMR_2877 [cytosol] => 12,15,18,21-tetracosatetraenoylcarnitine [cytosol] + CoA [cytosol] | several | - | CPT1B | -
(reversible) (No2) | 0.0057438 prot_Q8TCG5 [extracellular] + pmet_HMR_2774_REV [cytosol] => 10,13,16-docosatrienoyl-CoA [cytosol] + L-carnitine [cytosol] | several | - | CPT1C | -
(reversible) (No3) | 0.0057438 prot_Q92523 [extracellular] + pmet_HMR_2774_REV [cytosol] => 10,13,16-docosatrienoyl-CoA [cytosol] + L-carnitine [cytosol] | several | - | CPT1B | -
(No2) | 0.0057438 prot_Q8TCG5 [extracellular] + pmet_HMR_2774 [cytosol] => 10,13,16-docosatrienoylcarnitine [cytosol] + CoA [cytosol] | several | - | CPT1C | -
(No3) | 0.0057438 prot_Q92523 [extracellular] + pmet_HMR_2774 [cytosol] => 10,13,16-docosatrienoylcarnitine [cytosol] + CoA [cytosol] | several | - | CPT1B | -
(reversible) (No2) | 0.0057438 prot_Q8TCG5 [extracellular] + pmet_HMR_2771_REV [cytosol] => (13Z,16Z)-docosadienoyl-CoA [cytosol] + L-carnitine [cytosol] | several | - | CPT1C | -
(reversible) (No3) | 0.0057438 prot_Q92523 [extracellular] + pmet_HMR_2771_REV [cytosol] => (13Z,16Z)-docosadienoyl-CoA [cytosol] + L-carnitine [cytosol] | several | - | CPT1B | -
(No2) | 0.0057438 prot_Q8TCG5 [extracellular] + pmet_HMR_2771 [cytosol] => (13Z,16Z)-docosadienoylcarnitine [cytosol] + CoA [cytosol] + H+ [cytosol] | several | - | CPT1C | -
(No3) | 0.0057438 prot_Q92523 [extracellular] + pmet_HMR_2771 [cytosol] => (13Z,16Z)-docosadienoylcarnitine [cytosol] + CoA [cytosol] + H+ [cytosol] | several | - | CPT1B | -
(reversible) (No2) | 0.0057438 prot_Q8TCG5 [extracellular] + pmet_HMR_2768_REV [cytosol] => (11Z,14Z)-eicosadienoyl-CoA [cytosol] + L-carnitine [cytosol] | several | - | CPT1C | -
(reversible) (No3) | 0.0057438 prot_Q92523 [extracellular] + pmet_HMR_2768_REV [cytosol] => (11Z,14Z)-eicosadienoyl-CoA [cytosol] + L-carnitine [cytosol] | several | - | CPT1B | -
(No2) | 0.0057438 prot_Q8TCG5 [extracellular] + pmet_HMR_2768 [cytosol] => CoA [cytosol] + eicosadienoylcarnitine [cytosol] | several | - | CPT1C | -
(No3) | 0.0057438 prot_Q92523 [extracellular] + pmet_HMR_2768 [cytosol] => CoA [cytosol] + eicosadienoylcarnitine [cytosol] | several | - | CPT1B | -
(reversible) (No2) | 0.0057438 prot_Q8TCG5 [extracellular] + pmet_HMR_2762_REV [cytosol] => (4Z,7Z,10Z,13Z,16Z)-docosapentaenoyl-CoA [cytosol] + L-carnitine [cytosol] | several | - | CPT1C | -
(reversible) (No3) | 0.0057438 prot_Q92523 [extracellular] + pmet_HMR_2762_REV [cytosol] => (4Z,7Z,10Z,13Z,16Z)-docosapentaenoyl-CoA [cytosol] + L-carnitine [cytosol] | several | - | CPT1B | -
(No2) | 0.0057438 prot_Q8TCG5 [extracellular] + pmet_HMR_2762 [cytosol] => (4Z,7Z,10Z,13Z,16Z)-docosapentaenoylcarnitine [cytosol] + CoA [cytosol] | several | - | CPT1C | -
(No3) | 0.0057438 prot_Q92523 [extracellular] + pmet_HMR_2762 [cytosol] => (4Z,7Z,10Z,13Z,16Z)-docosapentaenoylcarnitine [cytosol] + CoA [cytosol] | several | - | CPT1B | -
(reversible) (No2) | 0.0057438 prot_Q8TCG5 [extracellular] + pmet_HMR_2759_REV [cytosol] => (7Z,10Z,13Z,16Z)-docosatetraenoyl-CoA [cytosol] + L-carnitine [cytosol] | several | - | CPT1C | -
(reversible) (No3) | 0.0057438 prot_Q92523 [extracellular] + pmet_HMR_2759_REV [cytosol] => (7Z,10Z,13Z,16Z)-docosatetraenoyl-CoA [cytosol] + L-carnitine [cytosol] | several | - | CPT1B | -
(No2) | 0.0057438 prot_Q8TCG5 [extracellular] + pmet_HMR_2759 [cytosol] => CoA [cytosol] + ocosatetraenoylcarnitine [cytosol] | several | - | CPT1C | -
(No3) | 0.0057438 prot_Q92523 [extracellular] + pmet_HMR_2759 [cytosol] => CoA [cytosol] + ocosatetraenoylcarnitine [cytosol] | several | - | CPT1B | -
(reversible) (No2) | 0.0057438 prot_Q8TCG5 [extracellular] + pmet_HMR_2739_REV [cytosol] => 10,13,16,19-docosatetraenoyl-CoA [cytosol] + L-carnitine [cytosol] | several | - | CPT1C | -
(reversible) (No3) | 0.0057438 prot_Q92523 [extracellular] + pmet_HMR_2739_REV [cytosol] => 10,13,16,19-docosatetraenoyl-CoA [cytosol] + L-carnitine [cytosol] | several | - | CPT1B | -
(No2) | 0.0057438 prot_Q8TCG5 [extracellular] + pmet_HMR_2739 [cytosol] => 10,13,16,19-docosatetraenoylcarnitine [cytosol] + CoA [cytosol] | several | - | CPT1C | -
(No3) | 0.0057438 prot_Q92523 [extracellular] + pmet_HMR_2739 [cytosol] => 10,13,16,19-docosatetraenoylcarnitine [cytosol] + CoA [cytosol] | several | - | CPT1B | -
(reversible) (No2) | 0.0057438 prot_Q8TCG5 [extracellular] + pmet_HMR_2736_REV [cytosol] => 13,16,19-docosatrienoyl-CoA [cytosol] + L-carnitine [cytosol] | several | - | CPT1C | -
(reversible) (No3) | 0.0057438 prot_Q92523 [extracellular] + pmet_HMR_2736_REV [cytosol] => 13,16,19-docosatrienoyl-CoA [cytosol] + L-carnitine [cytosol] | several | - | CPT1B | -
(No2) | 0.0057438 prot_Q8TCG5 [extracellular] + pmet_HMR_2736 [cytosol] => 13,16,19-docosatrienoylcarnitine [cytosol] + CoA [cytosol] | several | - | CPT1C | -
(No3) | 0.0057438 prot_Q92523 [extracellular] + pmet_HMR_2736 [cytosol] => 13,16,19-docosatrienoylcarnitine [cytosol] + CoA [cytosol] | several | - | CPT1B | -
(reversible) (No2) | 0.0057438 prot_Q8TCG5 [extracellular] + pmet_HMR_2733_REV [cytosol] => (11Z,14Z,17Z)-eicosatrienoyl-CoA [cytosol] + L-carnitine [cytosol] | several | - | CPT1C | -
(reversible) (No3) | 0.0057438 prot_Q92523 [extracellular] + pmet_HMR_2733_REV [cytosol] => (11Z,14Z,17Z)-eicosatrienoyl-CoA [cytosol] + L-carnitine [cytosol] | several | - | CPT1B | -
(No2) | 0.0057438 prot_Q8TCG5 [extracellular] + pmet_HMR_2733 [cytosol] => (11Z,14Z,17Z)-eicosatrienoylcarnitine [cytosol] + CoA [cytosol] | several | - | CPT1C | -
(No3) | 0.0057438 prot_Q92523 [extracellular] + pmet_HMR_2733 [cytosol] => (11Z,14Z,17Z)-eicosatrienoylcarnitine [cytosol] + CoA [cytosol] | several | - | CPT1B | -
(reversible) (No2) | 0.0057438 prot_Q8TCG5 [extracellular] + pmet_HMR_2730_REV [cytosol] => (4Z,7Z,10Z,13Z,16Z,19Z)-docosahexaenoyl-CoA [cytosol] + L-carnitine [cytosol] | several | - | CPT1C | -
(reversible) (No3) | 0.0057438 prot_Q92523 [extracellular] + pmet_HMR_2730_REV [cytosol] => (4Z,7Z,10Z,13Z,16Z,19Z)-docosahexaenoyl-CoA [cytosol] + L-carnitine [cytosol] | several | - | CPT1B | -
(No2) | 0.0057438 prot_Q8TCG5 [extracellular] + pmet_HMR_2730 [cytosol] => CoA [cytosol] + docosahexaenoylcarnitine [cytosol] | several | - | CPT1C | -
(No3) | 0.0057438 prot_Q92523 [extracellular] + pmet_HMR_2730 [cytosol] => CoA [cytosol] + docosahexaenoylcarnitine [cytosol] | several | - | CPT1B | -
(reversible) (No2) | 0.0057438 prot_Q8TCG5 [extracellular] + pmet_HMR_2726_REV [cytosol] => (7Z,10Z,13Z,16Z,19Z)-docosapentaenoyl-CoA [cytosol] + L-carnitine [cytosol] | several | - | CPT1C | -
(reversible) (No3) | 0.0057438 prot_Q92523 [extracellular] + pmet_HMR_2726_REV [cytosol] => (7Z,10Z,13Z,16Z,19Z)-docosapentaenoyl-CoA [cytosol] + L-carnitine [cytosol] | several | - | CPT1B | -
(No2) | 0.0057438 prot_Q8TCG5 [extracellular] + pmet_HMR_2726 [cytosol] => (7Z,10Z,13Z,16Z,19Z)-docosapentaenoylcarnitine [cytosol] + CoA [cytosol] | several | - | CPT1C | -
(No3) | 0.0057438 prot_Q92523 [extracellular] + pmet_HMR_2726 [cytosol] => (7Z,10Z,13Z,16Z,19Z)-docosapentaenoylcarnitine [cytosol] + CoA [cytosol] | several | - | CPT1B | -
(reversible) (No2) | 0.0057438 prot_Q8TCG5 [extracellular] + pmet_HMR_2720_REV [cytosol] => (5Z,8Z,11Z,14Z,17Z)-eicosapentaenoyl-CoA [cytosol] + L-carnitine [cytosol] | several | - | CPT1C | -
(reversible) (No3) | 0.0057438 prot_Q92523 [extracellular] + pmet_HMR_2720_REV [cytosol] => (5Z,8Z,11Z,14Z,17Z)-eicosapentaenoyl-CoA [cytosol] + L-carnitine [cytosol] | several | - | CPT1B | -
(No2) | 0.0057438 prot_Q8TCG5 [extracellular] + pmet_HMR_2720 [cytosol] => (5Z,8Z,11Z,14Z,17Z)-eicosapentaenoylcarnitine [cytosol] + CoA [cytosol] | several | - | CPT1C | -
(No3) | 0.0057438 prot_Q92523 [extracellular] + pmet_HMR_2720 [cytosol] => (5Z,8Z,11Z,14Z,17Z)-eicosapentaenoylcarnitine [cytosol] + CoA [cytosol] | several | - | CPT1B | -
(reversible) (No2) | 0.0057438 prot_Q8TCG5 [extracellular] + pmet_HMR_2717_REV [cytosol] => (8Z,11Z,14Z,17Z)-eicosatetraenoyl-CoA [cytosol] + L-carnitine [cytosol] | several | - | CPT1C | -
(reversible) (No3) | 0.0057438 prot_Q92523 [extracellular] + pmet_HMR_2717_REV [cytosol] => (8Z,11Z,14Z,17Z)-eicosatetraenoyl-CoA [cytosol] + L-carnitine [cytosol] | several | - | CPT1B | -
(No2) | 0.0057438 prot_Q8TCG5 [extracellular] + pmet_HMR_2717 [cytosol] => (8Z,11Z,14Z,17Z)-eicosatetraenoylcarnitine [cytosol] + CoA [cytosol] | several | - | CPT1C | -
(No3) | 0.0057438 prot_Q92523 [extracellular] + pmet_HMR_2717 [cytosol] => (8Z,11Z,14Z,17Z)-eicosatetraenoylcarnitine [cytosol] + CoA [cytosol] | several | - | CPT1B | -
(reversible) (No2) | 0.0057438 prot_Q8TCG5 [extracellular] + pmet_HMR_2714_REV [cytosol] => (6Z,9Z,12Z,15Z)-octadecatetraenoyl-CoA [cytosol] + L-carnitine [cytosol] | several | - | CPT1C | -
(reversible) (No3) | 0.0057438 prot_Q92523 [extracellular] + pmet_HMR_2714_REV [cytosol] => (6Z,9Z,12Z,15Z)-octadecatetraenoyl-CoA [cytosol] + L-carnitine [cytosol] | several | - | CPT1B | -
(No2) | 0.0057438 prot_Q8TCG5 [extracellular] + pmet_HMR_2714 [cytosol] => (6Z,9Z,12Z,15Z)-octadecatetraenoylcarnitine [cytosol] + CoA [cytosol] | several | - | CPT1C | -
(No3) | 0.0057438 prot_Q92523 [extracellular] + pmet_HMR_2714 [cytosol] => (6Z,9Z,12Z,15Z)-octadecatetraenoylcarnitine [cytosol] + CoA [cytosol] | several | - | CPT1B | -
(reversible) (No2) | 0.0057438 prot_Q8TCG5 [extracellular] + pmet_HMR_2708_REV [cytosol] => (11Z)-docosenoyl-CoA [cytosol] + L-carnitine [cytosol] | several | - | CPT1C | -
(reversible) (No3) | 0.0057438 prot_Q92523 [extracellular] + pmet_HMR_2708_REV [cytosol] => (11Z)-docosenoyl-CoA [cytosol] + L-carnitine [cytosol] | several | - | CPT1B | -
(No2) | 0.0057438 prot_Q8TCG5 [extracellular] + pmet_HMR_2708 [cytosol] => CoA [cytosol] + docosenoylcarnitine(11) [cytosol] | several | - | CPT1C | -
(No3) | 0.0057438 prot_Q92523 [extracellular] + pmet_HMR_2708 [cytosol] => CoA [cytosol] + docosenoylcarnitine(11) [cytosol] | several | - | CPT1B | -
(reversible) (No2) | 0.0057438 prot_Q8TCG5 [extracellular] + pmet_HMR_2705_REV [cytosol] => (13Z)-docosenoyl-CoA [cytosol] + L-carnitine [cytosol] | several | - | CPT1C | -
(reversible) (No3) | 0.0057438 prot_Q92523 [extracellular] + pmet_HMR_2705_REV [cytosol] => (13Z)-docosenoyl-CoA [cytosol] + L-carnitine [cytosol] | several | - | CPT1B | -
(No2) | 0.0057438 prot_Q8TCG5 [extracellular] + pmet_HMR_2705 [cytosol] => CoA [cytosol] + docosenoylcarnitine [cytosol] | several | - | CPT1C | -
(No3) | 0.0057438 prot_Q92523 [extracellular] + pmet_HMR_2705 [cytosol] => CoA [cytosol] + docosenoylcarnitine [cytosol] | several | - | CPT1B | -
(reversible) (No2) | 0.0057438 prot_Q8TCG5 [extracellular] + pmet_HMR_2693_REV [cytosol] => (5Z,8Z,11Z)-eicosatrienoyl-CoA [cytosol] + L-carnitine [cytosol] | several | - | CPT1C | -
(reversible) (No3) | 0.0057438 prot_Q92523 [extracellular] + pmet_HMR_2693_REV [cytosol] => (5Z,8Z,11Z)-eicosatrienoyl-CoA [cytosol] + L-carnitine [cytosol] | several | - | CPT1B | -
(No2) | 0.0057438 prot_Q8TCG5 [extracellular] + pmet_HMR_2693 [cytosol] => (5Z,8Z,11Z)-eicosatrienoylcarnitine [cytosol] + CoA [cytosol] | several | - | CPT1C | -
(No3) | 0.0057438 prot_Q92523 [extracellular] + pmet_HMR_2693 [cytosol] => (5Z,8Z,11Z)-eicosatrienoylcarnitine [cytosol] + CoA [cytosol] | several | - | CPT1B | -
(reversible) (No2) | 0.0057438 prot_Q8TCG5 [extracellular] + pmet_HMR_2690_REV [cytosol] => (8Z,11Z)-eicosadienoyl-CoA [cytosol] + L-carnitine [cytosol] | several | - | CPT1C | -
(reversible) (No3) | 0.0057438 prot_Q92523 [extracellular] + pmet_HMR_2690_REV [cytosol] => (8Z,11Z)-eicosadienoyl-CoA [cytosol] + L-carnitine [cytosol] | several | - | CPT1B | -
(No2) | 0.0057438 prot_Q8TCG5 [extracellular] + pmet_HMR_2690 [cytosol] => (8Z,11Z)-eicosadienoylcarnitine [cytosol] + CoA [cytosol] | several | - | CPT1C | -
(No3) | 0.0057438 prot_Q92523 [extracellular] + pmet_HMR_2690 [cytosol] => (8Z,11Z)-eicosadienoylcarnitine [cytosol] + CoA [cytosol] | several | - | CPT1B | -
(reversible) (No2) | 0.0057438 prot_Q8TCG5 [extracellular] + pmet_HMR_2687_REV [cytosol] => 9-eicosenoyl-CoA [cytosol] + L-carnitine [cytosol] | several | - | CPT1C | -
(reversible) (No3) | 0.0057438 prot_Q92523 [extracellular] + pmet_HMR_2687_REV [cytosol] => 9-eicosenoyl-CoA [cytosol] + L-carnitine [cytosol] | several | - | CPT1B | -
(No2) | 0.0057438 prot_Q8TCG5 [extracellular] + pmet_HMR_2687 [cytosol] => CoA [cytosol] + eicosenoylcarnitine(11) [cytosol] | several | - | CPT1C | -
(No3) | 0.0057438 prot_Q92523 [extracellular] + pmet_HMR_2687 [cytosol] => CoA [cytosol] + eicosenoylcarnitine(11) [cytosol] | several | - | CPT1B | -
(reversible) (No2) | 0.0057438 prot_Q8TCG5 [extracellular] + pmet_HMR_2684_REV [cytosol] => (11Z)-eicosenoyl-CoA [cytosol] + L-carnitine [cytosol] | several | - | CPT1C | -
(reversible) (No3) | 0.0057438 prot_Q92523 [extracellular] + pmet_HMR_2684_REV [cytosol] => (11Z)-eicosenoyl-CoA [cytosol] + L-carnitine [cytosol] | several | - | CPT1B | -
(No2) | 0.0057438 prot_Q8TCG5 [extracellular] + pmet_HMR_2684 [cytosol] => CoA [cytosol] + eicosenoylcarnitine(9) [cytosol] | several | - | CPT1C | -
(No3) | 0.0057438 prot_Q92523 [extracellular] + pmet_HMR_2684 [cytosol] => CoA [cytosol] + eicosenoylcarnitine(9) [cytosol] | several | - | CPT1B | -
(reversible) (No2) | 0.0057438 prot_Q8TCG5 [extracellular] + pmet_HMR_2681_REV [cytosol] => (13Z)-eicosenoyl-CoA [cytosol] + L-carnitine [cytosol] | several | - | CPT1C | -
(reversible) (No3) | 0.0057438 prot_Q92523 [extracellular] + pmet_HMR_2681_REV [cytosol] => (13Z)-eicosenoyl-CoA [cytosol] + L-carnitine [cytosol] | several | - | CPT1B | -
(No2) | 0.0057438 prot_Q8TCG5 [extracellular] + pmet_HMR_2681 [cytosol] => CoA [cytosol] + eicosenoylcarnitine(7) [cytosol] | several | - | CPT1C | -
(No3) | 0.0057438 prot_Q92523 [extracellular] + pmet_HMR_2681 [cytosol] => CoA [cytosol] + eicosenoylcarnitine(7) [cytosol] | several | - | CPT1B | -
(reversible) (No2) | 0.0057438 prot_Q8TCG5 [extracellular] + pmet_HMR_2672_REV [cytosol] => (6Z,9Z)-octadecadienoyl-CoA [cytosol] + L-carnitine [cytosol] | several | - | CPT1C | -
(reversible) (No3) | 0.0057438 prot_Q92523 [extracellular] + pmet_HMR_2672_REV [cytosol] => (6Z,9Z)-octadecadienoyl-CoA [cytosol] + L-carnitine [cytosol] | several | - | CPT1B | -
(No2) | 0.0057438 prot_Q8TCG5 [extracellular] + pmet_HMR_2672 [cytosol] => (6Z,9Z)-octadecadienoylcarnitine [cytosol] + CoA [cytosol] | several | - | CPT1C | -
(No3) | 0.0057438 prot_Q92523 [extracellular] + pmet_HMR_2672 [cytosol] => (6Z,9Z)-octadecadienoylcarnitine [cytosol] + CoA [cytosol] | several | - | CPT1B | -
(reversible) (No2) | 0.0057438 prot_Q8TCG5 [extracellular] + pmet_HMR_2669_REV [cytosol] => (7Z)-octadecenoyl-CoA [cytosol] + L-carnitine [cytosol] | several | - | CPT1C | -
(reversible) (No3) | 0.0057438 prot_Q92523 [extracellular] + pmet_HMR_2669_REV [cytosol] => (7Z)-octadecenoyl-CoA [cytosol] + L-carnitine [cytosol] | several | - | CPT1B | -
(No2) | 0.0057438 prot_Q8TCG5 [extracellular] + pmet_HMR_2669 [cytosol] => CoA [cytosol] + octadecenoylcarnitine(11) [cytosol] | several | - | CPT1C | -
(No3) | 0.0057438 prot_Q92523 [extracellular] + pmet_HMR_2669 [cytosol] => CoA [cytosol] + octadecenoylcarnitine(11) [cytosol] | several | - | CPT1B | -
(reversible) (No2) | 0.0057438 prot_Q8TCG5 [extracellular] + pmet_HMR_2666_REV [cytosol] => (9E)-octadecenoyl-CoA [cytosol] + L-carnitine [cytosol] | several | - | CPT1C | -
(reversible) (No3) | 0.0057438 prot_Q92523 [extracellular] + pmet_HMR_2666_REV [cytosol] => (9E)-octadecenoyl-CoA [cytosol] + L-carnitine [cytosol] | several | - | CPT1B | -
(No2) | 0.0057438 prot_Q8TCG5 [extracellular] + pmet_HMR_2666 [cytosol] => (9E)-octadecenoylcarnitine [cytosol] + CoA [cytosol] | several | - | CPT1C | -
(No3) | 0.0057438 prot_Q92523 [extracellular] + pmet_HMR_2666 [cytosol] => (9E)-octadecenoylcarnitine [cytosol] + CoA [cytosol] | several | - | CPT1B | -
(reversible) (No2) | 0.0057438 prot_Q8TCG5 [extracellular] + pmet_HMR_2657_REV [cytosol] => (13Z)-octadecenoyl-CoA [cytosol] + L-carnitine [cytosol] | several | - | CPT1C | -
(reversible) (No3) | 0.0057438 prot_Q92523 [extracellular] + pmet_HMR_2657_REV [cytosol] => (13Z)-octadecenoyl-CoA [cytosol] + L-carnitine [cytosol] | several | - | CPT1B | -
(No2) | 0.0057438 prot_Q8TCG5 [extracellular] + pmet_HMR_2657 [cytosol] => CoA [cytosol] + octadecenoylcarnitine(5) [cytosol] | several | - | CPT1C | -
(No3) | 0.0057438 prot_Q92523 [extracellular] + pmet_HMR_2657 [cytosol] => CoA [cytosol] + octadecenoylcarnitine(5) [cytosol] | several | - | CPT1B | -
(reversible) (No2) | 0.0057438 prot_Q8TCG5 [extracellular] + pmet_HMR_2651_REV [cytosol] => 9-heptadecenoyl-CoA [cytosol] + L-carnitine [cytosol] | several | - | CPT1C | -
(reversible) (No3) | 0.0057438 prot_Q92523 [extracellular] + pmet_HMR_2651_REV [cytosol] => 9-heptadecenoyl-CoA [cytosol] + L-carnitine [cytosol] | several | - | CPT1B | -
(No2) | 0.0057438 prot_Q8TCG5 [extracellular] + pmet_HMR_2651 [cytosol] => CoA [cytosol] + heptadecenoylcarnitine(8) [cytosol] | several | - | CPT1C | -
(No3) | 0.0057438 prot_Q92523 [extracellular] + pmet_HMR_2651 [cytosol] => CoA [cytosol] + heptadecenoylcarnitine(8) [cytosol] | several | - | CPT1B | -
(reversible) (No2) | 0.0057438 prot_Q8TCG5 [extracellular] + pmet_HMR_2648_REV [cytosol] => (10Z)-heptadecenoyl-CoA [cytosol] + L-carnitine [cytosol] | several | - | CPT1C | -
(reversible) (No3) | 0.0057438 prot_Q92523 [extracellular] + pmet_HMR_2648_REV [cytosol] => (10Z)-heptadecenoyl-CoA [cytosol] + L-carnitine [cytosol] | several | - | CPT1B | -
(No2) | 0.0057438 prot_Q8TCG5 [extracellular] + pmet_HMR_2648 [cytosol] => CoA [cytosol] + heptadecenoylcarnitine(7) [cytosol] | several | - | CPT1C | -
(No3) | 0.0057438 prot_Q92523 [extracellular] + pmet_HMR_2648 [cytosol] => CoA [cytosol] + heptadecenoylcarnitine(7) [cytosol] | several | - | CPT1B | -
(reversible) (No2) | 0.0057438 prot_Q8TCG5 [extracellular] + pmet_HMR_2633_REV [cytosol] => 7-hexadecenoyl-CoA [cytosol] + L-carnitine [cytosol] | several | - | CPT1C | -
(reversible) (No3) | 0.0057438 prot_Q92523 [extracellular] + pmet_HMR_2633_REV [cytosol] => 7-hexadecenoyl-CoA [cytosol] + L-carnitine [cytosol] | several | - | CPT1B | -
(No2) | 0.0057438 prot_Q8TCG5 [extracellular] + pmet_HMR_2633 [cytosol] => CoA [cytosol] + hexadecenoylcarnitine(9) [cytosol] | several | - | CPT1C | -
(No3) | 0.0057438 prot_Q92523 [extracellular] + pmet_HMR_2633 [cytosol] => CoA [cytosol] + hexadecenoylcarnitine(9) [cytosol] | several | - | CPT1B | -
(reversible) (No2) | 0.0057438 prot_Q8TCG5 [extracellular] + pmet_HMR_2620_REV [cytosol] => 5-tetradecenoyl-CoA [cytosol] + L-carnitine [cytosol] | several | - | CPT1C | -
(reversible) (No3) | 0.0057438 prot_Q92523 [extracellular] + pmet_HMR_2620_REV [cytosol] => 5-tetradecenoyl-CoA [cytosol] + L-carnitine [cytosol] | several | - | CPT1B | -
(No2) | 0.0057438 prot_Q8TCG5 [extracellular] + pmet_HMR_2620 [cytosol] => CoA [cytosol] + tetradecenoylcarnitine(9) [cytosol] | several | - | CPT1C | -
(No3) | 0.0057438 prot_Q92523 [extracellular] + pmet_HMR_2620 [cytosol] => CoA [cytosol] + tetradecenoylcarnitine(9) [cytosol] | several | - | CPT1B | -
(reversible) (No2) | 0.0057438 prot_Q8TCG5 [extracellular] + pmet_HMR_2614_REV [cytosol] => (7Z)-tetradecenoyl-CoA [cytosol] + L-carnitine [cytosol] | several | - | CPT1C | -
(reversible) (No3) | 0.0057438 prot_Q92523 [extracellular] + pmet_HMR_2614_REV [cytosol] => (7Z)-tetradecenoyl-CoA [cytosol] + L-carnitine [cytosol] | several | - | CPT1B | -
(No2) | 0.0057438 prot_Q8TCG5 [extracellular] + pmet_HMR_2614 [cytosol] => CoA [cytosol] + tetradecenoylcarnitine(7) [cytosol] | several | - | CPT1C | -
(No3) | 0.0057438 prot_Q92523 [extracellular] + pmet_HMR_2614 [cytosol] => CoA [cytosol] + tetradecenoylcarnitine(7) [cytosol] | several | - | CPT1B | -
(reversible) (No2) | 0.0057438 prot_Q8TCG5 [extracellular] + pmet_HMR_2611_REV [cytosol] => (9E)-tetradecenoyl-CoA [cytosol] + L-carnitine [cytosol] | several | - | CPT1C | -
(reversible) (No3) | 0.0057438 prot_Q92523 [extracellular] + pmet_HMR_2611_REV [cytosol] => (9E)-tetradecenoyl-CoA [cytosol] + L-carnitine [cytosol] | several | - | CPT1B | -
(No2) | 0.0057438 prot_Q8TCG5 [extracellular] + pmet_HMR_2611 [cytosol] => CoA [cytosol] + tetradecenoylcarnitine(5) [cytosol] | several | - | CPT1C | -
(No3) | 0.0057438 prot_Q92523 [extracellular] + pmet_HMR_2611 [cytosol] => CoA [cytosol] + tetradecenoylcarnitine(5) [cytosol] | several | - | CPT1B | -
(reversible) (No2) | 0.0057438 prot_Q8TCG5 [extracellular] + pmet_HMR_0159_REV [cytosol] => butyryl-CoA [cytosol] + L-carnitine [cytosol] | several | - | CPT1C | -
(reversible) (No3) | 0.0057438 prot_Q92523 [extracellular] + pmet_HMR_0159_REV [cytosol] => butyryl-CoA [cytosol] + L-carnitine [cytosol] | several | - | CPT1B | -
(No2) | pmet_HMR_0159 [cytosol] + 0.0057438 prot_Q8TCG5 [extracellular] => CoA [cytosol] + O-butanoylcarnitine [cytosol] | several | - | CPT1C | -
(No3) | pmet_HMR_0159 [cytosol] + 0.0057438 prot_Q92523 [extracellular] => CoA [cytosol] + O-butanoylcarnitine [cytosol] | several | - | CPT1B | -

Subsystem: Carnitine shuttle (cytosolic)